Pathway: Metabolic pathways - Ochrobactrum quorumnocens (part 5 of 8)
KEGG pathway och01100
Organism: Ochrobactrum quorumnocens (Prokaryotes > Bacteria > Alphaproteobacteria > Ochrobactrum)
Genes are placed on KEGG's reference pathway by orthology. The organism may not use every step.

[Isoleucine biosynthesis, pyruvate => 2-oxobutanoate (module M00535, partly present)]
(3) 2-Methylmaleate <=> D-erythro-3-Methylmalate. 2-Methylmaleate + H2O <=> D-erythro-3-Methylmalate (R03898, EC 4.2.1.35). Catalysed by 3-isopropylmalate/(R)-2-methylmalate dehydratase large subunit: leuC; 3-isopropylmalate/(R)-2-methylmalate dehydratase small subunit: leuD.
(4) D-erythro-3-Methylmalate <=> 2-Oxobutanoate. 2-Oxobutanoate + CO2 + NADH + H+ <=> D-erythro-3-Methylmalate + NAD+ (R00994, EC 1.1.1.85). Catalysed by 3-isopropylmalate dehydrogenase: leuB.

[Ketone body biosynthesis, acetyl-CoA => acetoacetate/3-hydroxybutyrate/acetone (module M00088, partly present)]
(1) Acetyl-CoA <=> Acetoacetyl-CoA. 2 Acetyl-CoA <=> CoA + Acetoacetyl-CoA (R00238, EC 2.3.1.9). Catalysed by acetyl-CoA C-acetyltransferase: CES85_1901, CES85_2157, CES85_3528, CES85_4446, CES85_5655, CES85_5682, thlA (CES85_5708).
(2) Acetoacetyl-CoA + Acetyl-CoA <=> (S)-3-Hydroxy-3-methylglutaryl-CoA. Reaction R01978. No gene is listed for this step.
(3) (S)-3-Hydroxy-3-methylglutaryl-CoA <=> Acetoacetate + Acetyl-CoA. Reaction R01360 (CES85_0038), as in step 8 of module M00036.
(4) Acetoacetate <=> (R)-3-Hydroxybutanoate. (R)-3-Hydroxybutanoate + NAD+ <=> Acetoacetate + NADH + H+ (R01361, EC 1.1.1.30). Catalysed by 3-hydroxybutyrate dehydrogenase: CES85_2166, CES85_3511.
(5) From the product of step 3: Acetoacetate <=> Acetone. Reaction R01366. No gene is listed for this step.

[Thiamine salvage pathway, HMP/HET => TMP (module M00899, partly present)]
(1) 5-(2-Hydroxyethyl)-4-methylthiazole <=> 4-Methyl-5-(2-phosphooxyethyl)thiazole. Reaction R04448. No gene is listed for this step.
(2) New starting compound: 4-Amino-5-hydroxymethyl-2-methylpyrimidine <=> 4-Amino-2-methyl-5-(phosphooxymethyl)pyrimidine. ATP + 4-Amino-5-hydroxymethyl-2-methylpyrimidine <=> ADP + 4-Amino-2-methyl-5-(phosphooxymethyl)pyrimidine (R03471, EC 2.7.1.49). Catalysed by hydroxymethylpyrimidine/phosphomethylpyrimidine kinase: thiD (CES85_0237).
(3) 4-Amino-2-methyl-5-(phosphooxymethyl)pyrimidine <=> 4-Amino-5-hydroxymethyl-2-methylpyrimidine diphosphate. ATP + 4-Amino-2-methyl-5-(phosphooxymethyl)pyrimidine <=> ADP + 4-Amino-5-hydroxymethyl-2-methylpyrimidine diphosphate (R04509, EC 2.7.4.7). Catalysed by hydroxymethylpyrimidine/phosphomethylpyrimidine kinase: thiD.
(4) 4-Amino-5-hydroxymethyl-2-methylpyrimidine diphosphate + 4-Methyl-5-(2-phosphooxyethyl)thiazole <=> Thiamin monophosphate. 4-Amino-5-hydroxymethyl-2-methylpyrimidine diphosphate + 4-Methyl-5-(2-phosphooxyethyl)thiazole <=> Diphosphate + Thiamin monophosphate (R03223, EC 2.5.1.3). Catalysed by thiamine-phosphate pyrophosphorylase: thiE (CES85_0233), CES85_2089.

[UDP-MurNAc biosynthesis, anhMurNAc => UDP-MurNAc (module M00996, partly present)]
(1) 1,6-Anhydro-N-acetyl-beta-muramate <=> N-Acetylmuramic acid 6-phosphate. ATP + 1,6-Anhydro-N-acetyl-beta-muramate + H2O <=> ADP + N-Acetylmuramic acid 6-phosphate (R12755, EC 2.7.1.170). Catalysed by anhydro-N-acetylmuramic acid kinase: CES85_0993.
(2) N-Acetylmuramic acid 6-phosphate <=> N-Acetylmuramate. Reaction R11785. No gene is listed for this step.
(3) N-Acetylmuramate <=> N-Acetylmuramic acid alpha-1-phosphate. N-Acetylmuramate + ATP <=> N-Acetylmuramic acid alpha-1-phosphate + ADP (R11024, EC 2.7.1.221). Catalysed by N-acetylmuramate 1-kinase: CES85_2626.
(4) N-Acetylmuramic acid alpha-1-phosphate <=> UDP-N-acetylmuramate. N-Acetylmuramic acid alpha-1-phosphate + UTP <=> UDP-N-acetylmuramate + Diphosphate (R11025, EC 2.7.7.99). Catalysed by N-acetyl-alpha-D-muramate 1-phosphate uridylyltransferase: CES85_2627.

[C10-C20 isoprenoid biosynthesis, bacteria (module M00364, partly present)]
(1) Dimethylallyl diphosphate + Isopentenyl diphosphate <=> Geranyl diphosphate. Dimethylallyl diphosphate + Isopentenyl diphosphate <=> Diphosphate + Geranyl diphosphate (R01658, EC 2.5.1.1). Catalysed by farnesyl diphosphate synthase: ispA (CES85_2162).
(2) Geranyl diphosphate + Isopentenyl diphosphate <=> trans,trans-Farnesyl diphosphate. Geranyl diphosphate + Isopentenyl diphosphate <=> Diphosphate + trans,trans-Farnesyl diphosphate (R02003, EC 2.5.1.10). Catalysed by farnesyl diphosphate synthase: ispA.
(3) trans,trans-Farnesyl diphosphate + Isopentenyl diphosphate <=> Geranylgeranyl diphosphate. Reaction R02061. No gene is listed for this step.

[Galactose degradation, Leloir pathway, galactose => alpha-D-glucose-1P (module M00632, partly present)]
(1) D-Galactose <=> alpha-D-Galactose (R10619, EC 5.1.3.3). Catalysed by aldose 1-epimerase: CES85_0920, CES85_2647.
(2) alpha-D-Galactose <=> alpha-D-Galactose 1-phosphate. Reaction R01092. No gene is listed for this step.
(3) alpha-D-Galactose 1-phosphate + UDP-glucose <=> UDP-alpha-D-galactose + D-Glucose 1-phosphate. Reaction R00955. No gene is listed for this step.
(4) UDP-alpha-D-galactose <=> UDP-glucose. UDP-glucose <=> UDP-alpha-D-galactose (R00291, EC 5.1.3.2). Catalysed by UDP-glucose 4-epimerase: CES85_1193.

[Further reactions]
* trans-Hexadec-2-enoyl-CoA <=> (S)-3-Hydroxyhexadecanoyl-CoA. (S)-3-Hydroxyhexadecanoyl-CoA <=> trans-Hexadec-2-enoyl-CoA + H2O (R04738, EC 4.2.1.17). Catalysed by enoyl-CoA hydratase: CES85_2745, CES85_5783; 3-hydroxyacyl-CoA dehydrogenase / enoyl-CoA hydratase / 3-hydroxybutyryl-CoA epimerase: CES85_4445.
* (S)-3-Hydroxyhexadecanoyl-CoA <=> 3-Oxopalmitoyl-CoA. (S)-3-Hydroxyhexadecanoyl-CoA + NAD+ <=> 3-Oxopalmitoyl-CoA + NADH + H+ (R04737, EC 1.1.1.35). Catalysed by 3-hydroxyacyl-CoA dehydrogenase / enoyl-CoA hydratase / 3-hydroxybutyryl-CoA epimerase: CES85_4445.
* trans-Tetradec-2-enoyl-CoA <=> (S)-3-Hydroxytetradecanoyl-CoA. (S)-3-Hydroxytetradecanoyl-CoA <=> trans-Tetradec-2-enoyl-CoA + H2O (R04740, EC 4.2.1.17). Catalysed by enoyl-CoA hydratase: CES85_2745, CES85_5783; 3-hydroxyacyl-CoA dehydrogenase / enoyl-CoA hydratase / 3-hydroxybutyryl-CoA epimerase: CES85_4445.
* (S)-3-Hydroxytetradecanoyl-CoA <=> 3-Oxotetradecanoyl-CoA. (S)-3-Hydroxytetradecanoyl-CoA + NAD+ <=> 3-Oxotetradecanoyl-CoA + NADH (R04739, EC 1.1.1.35). Catalysed by 3-hydroxyacyl-CoA dehydrogenase / enoyl-CoA hydratase / 3-hydroxybutyryl-CoA epimerase: CES85_4445.
* 2-trans-Dodecenoyl-CoA <=> (S)-3-Hydroxydodecanoyl-CoA. (S)-3-Hydroxydodecanoyl-CoA <=> 2-trans-Dodecenoyl-CoA + H2O (R04170, EC 4.2.1.17). Catalysed by enoyl-CoA hydratase: CES85_2745, CES85_5783; 3-hydroxyacyl-CoA dehydrogenase / enoyl-CoA hydratase / 3-hydroxybutyryl-CoA epimerase: CES85_4445.
* (S)-3-Hydroxydodecanoyl-CoA <=> 3-Oxododecanoyl-CoA. (S)-3-Hydroxydodecanoyl-CoA + NAD+ <=> 3-Oxododecanoyl-CoA + NADH + H+ (R04741, EC 1.1.1.35). Catalysed by 3-hydroxyacyl-CoA dehydrogenase / enoyl-CoA hydratase / 3-hydroxybutyryl-CoA epimerase: CES85_4445.
* trans-Dec-2-enoyl-CoA <=> (S)-Hydroxydecanoyl-CoA. (S)-Hydroxydecanoyl-CoA <=> trans-Dec-2-enoyl-CoA + H2O (R04744, EC 4.2.1.17). Catalysed by enoyl-CoA hydratase: CES85_2745, CES85_5783; 3-hydroxyacyl-CoA dehydrogenase / enoyl-CoA hydratase / 3-hydroxybutyryl-CoA epimerase: CES85_4445.
* trans-Oct-2-enoyl-CoA <=> (S)-3-Hydroxyoctanoyl-CoA. (S)-3-Hydroxyoctanoyl-CoA <=> trans-Oct-2-enoyl-CoA + H2O (R04746, EC 4.2.1.17). Catalysed by enoyl-CoA hydratase: CES85_2745, CES85_5783; 3-hydroxyacyl-CoA dehydrogenase / enoyl-CoA hydratase / 3-hydroxybutyryl-CoA epimerase: CES85_4445.
* (S)-3-Hydroxyoctanoyl-CoA <=> 3-Oxooctanoyl-CoA. (S)-3-Hydroxyoctanoyl-CoA + NAD+ <=> 3-Oxooctanoyl-CoA + NADH + H+ (R04745, EC 1.1.1.35). Catalysed by 3-hydroxyacyl-CoA dehydrogenase / enoyl-CoA hydratase / 3-hydroxybutyryl-CoA epimerase: CES85_4445.
* trans-Hex-2-enoyl-CoA <=> (S)-Hydroxyhexanoyl-CoA. (S)-Hydroxyhexanoyl-CoA <=> trans-Hex-2-enoyl-CoA + H2O (R04749, EC 4.2.1.17). Catalysed by enoyl-CoA hydratase: CES85_2745, CES85_5783; 3-hydroxyacyl-CoA dehydrogenase / enoyl-CoA hydratase / 3-hydroxybutyryl-CoA epimerase: CES85_4445.
* (S)-Hydroxyhexanoyl-CoA <=> 3-Oxohexanoyl-CoA. (S)-Hydroxyhexanoyl-CoA + NAD+ <=> 3-Oxohexanoyl-CoA + NADH + H+ (R04748, EC 1.1.1.35). Catalysed by 3-hydroxyacyl-CoA dehydrogenase / enoyl-CoA hydratase / 3-hydroxybutyryl-CoA epimerase: CES85_4445.
* 3-Oxohexanoyl-CoA <=> Butanoyl-CoA + Acetyl-CoA. Acetyl-CoA + Butanoyl-CoA <=> CoA + 3-Oxohexanoyl-CoA (R01177, EC 2.3.1.9). Catalysed by acetyl-CoA C-acetyltransferase: CES85_1901, CES85_2157, CES85_3528, CES85_4446, CES85_5655, CES85_5682, thlA.
* Crotonoyl-CoA <=> (S)-3-Hydroxybutanoyl-CoA. (S)-3-Hydroxybutanoyl-CoA <=> Crotonoyl-CoA + H2O (R03026, EC 4.2.1.150, 4.2.1.17). Catalysed by enoyl-CoA hydratase: CES85_2745, CES85_5783; short-chain-enoyl-CoA hydratase: CES85_2560, CES85_5660; 3-hydroxyacyl-CoA dehydrogenase / enoyl-CoA hydratase / 3-hydroxybutyryl-CoA epimerase: CES85_4445.
* (S)-3-Hydroxybutanoyl-CoA <=> Acetoacetyl-CoA. (S)-3-Hydroxybutanoyl-CoA + NAD+ <=> Acetoacetyl-CoA + NADH + H+ (R01975, EC 1.1.1.35). Catalysed by 3-hydroxyacyl-CoA dehydrogenase / enoyl-CoA hydratase / 3-hydroxybutyryl-CoA epimerase: CES85_4445.
* 3-Hydroxypropionyl-CoA <=> Propenoyl-CoA. 3-Hydroxypropionyl-CoA <=> Propenoyl-CoA + H2O (R03045, EC 4.2.1.17). Catalysed by enoyl-CoA hydratase: CES85_2745, CES85_5783; 3-hydroxyacyl-CoA dehydrogenase / enoyl-CoA hydratase / 3-hydroxybutyryl-CoA epimerase: CES85_4445.
* Catechol <=> 2-Hydroxymuconate semialdehyde. Catechol + Oxygen <=> 2-Hydroxymuconate semialdehyde (R00816, EC 1.13.11.2). Catalysed by catechol 2,3-dioxygenase: CES85_0910.
* 4-Methylcatechol <=> 2-Hydroxy-5-methyl-cis,cis-muconic semialdehyde. 4-Methylcatechol + Oxygen <=> 2-Hydroxy-5-methyl-cis,cis-muconic semialdehyde (R05295, EC 1.13.11.2). Catalysed by catechol 2,3-dioxygenase: CES85_0910.
* Pyruvate <=> Oxaloacetate. ATP + Pyruvate + HCO3- <=> ADP + Orthophosphate + Oxaloacetate (R00344, EC 6.4.1.1). Catalysed by pyruvate carboxylase: pyc (CES85_2169).
* (2S)-Ethylmalonyl-CoA <=> (2R)-Ethylmalonyl-CoA (R09979, EC 5.1.99.1). Catalysed by methylmalonyl-CoA/ethylmalonyl-CoA epimerase: mce.
* 2-Oxoglutarate <=> L-Glutamate. L-Glutamate + NADP+ + H2O <=> 2-Oxoglutarate + Ammonia + NADPH + H+ (R00248, EC 1.4.1.13, 1.4.1.4). Catalysed by glutamate dehydrogenase (NADP+): CES85_0243; glutamate synthase (NADPH) large chain: CES85_5492; glutamate synthase (NADPH) small chain: gltD (CES85_5493).
* 5'-Methylthioadenosine <=> 5-Methylthio-D-ribose. 5'-Methylthioadenosine + H2O <=> Adenine + 5-Methylthio-D-ribose (R01401, EC 3.2.2.9). Catalysed by adenosylhomocysteine nucleosidase: CES85_4790.
* 5'-Methylthioadenosine <=> S-Methyl-5-thio-D-ribose 1-phosphate. 5'-Methylthioadenosine + Orthophosphate <=> Adenine + S-Methyl-5-thio-D-ribose 1-phosphate (R01402, EC 2.4.2.28). Catalysed by purine-nucleoside/S-methyl-5'-thioadenosine phosphorylase / adenosine deaminase: CES85_1757.
* Geranylgeranyl diphosphate <=> Prephytoene diphosphate. 2 Geranylgeranyl diphosphate <=> Diphosphate + Prephytoene diphosphate (R02065, EC 2.5.1.32). Catalysed by 15-cis-phytoene synthase: CES85_0960.
* Prephytoene diphosphate <=> 15-cis-Phytoene. Prephytoene diphosphate <=> Diphosphate + 15-cis-Phytoene (R04218, EC 2.5.1.32). Catalysed by 15-cis-phytoene synthase: CES85_0960.
* trans-Anhydromevalonate 5-phosphate <=> Isopentenyl phosphate. trans-Anhydromevalonate 5-phosphate <=> Isopentenyl phosphate + CO2 (R12895, EC 4.1.1.126). Catalysed by flavin prenyltransferase: CES85_3464, CES85_3658, CES85_5149.
* Phosphoenolpyruvate <=> Pyruvate. ATP + Pyruvate <=> ADP + Phosphoenolpyruvate (R00200, EC 2.7.1.40). Catalysed by pyruvate kinase: pyk (CES85_2134).
* (5S,6S)-6-Amino-5-hydroxycyclohexa-1,3-diene-1-carboxylate <=> (1R,6S)-6-Amino-5-oxocyclohex-2-ene-1-carboxylate (R09707, EC 5.3.3.17). Catalysed by trans-2,3-dihydro-3-hydroxyanthranilate isomerase: CES85_1510.
* 5-Oxopentanoate <=> Glutarate. 5-Oxopentanoate + NAD+ + H2O <=> Glutarate + NADH + H+ (R02401, EC 1.2.1.20). Catalysed by succinate-semialdehyde dehydrogenase / glutarate-semialdehyde dehydrogenase: CES85_2020, gabD, CES85_3098, CES85_3440, CES85_5794.
* (S)-2-Hydroxyglutarate <=> 2-Oxoglutarate. (S)-2-Hydroxyglutarate + Quinone <=> 2-Oxoglutarate + Hydroquinone (R12217, EC 1.1.5.13). Catalysed by (S)-2-hydroxyglutarate dehydrogenase: CES85_3441.
* Glutarate <=> Glutaryl-CoA. Glutarate + Succinyl-CoA <=> Glutaryl-CoA + Succinate (R13035, EC 2.8.3.-). Catalysed by glutaryl-CoA transferase: CES85_1207.
* Glutaryl-CoA <=> Crotonoyl-CoA. Glutaryl-CoA + Electron-transferring flavoprotein <=> Crotonoyl-CoA + Reduced electron-transferring flavoprotein + CO2 (R02488, EC 1.3.8.6). Catalysed by glutaryl-CoA dehydrogenase: CES85_1208.
* Hydroxypyruvate <=> D-Glycerate. D-Glycerate + NAD+ <=> Hydroxypyruvate + NADH + H+ (R01388, EC 1.1.1.26, 1.1.1.81). Catalysed by glyoxylate reductase: CES85_2737; glyoxylate/hydroxypyruvate reductase: CES85_0008, CES85_3102.
* D-Glycerate <=> 2-Phospho-D-glycerate. D-Glycerate + ATP <=> 2-Phospho-D-glycerate + ADP (R08572, EC 2.7.1.165). Catalysed by glycerate 2-kinase: CES85_0395, CES85_4519.
* 2-Phosphoglycolate <=> Glycolate. 2-Phosphoglycolate + H2O <=> Glycolate + Orthophosphate (R01334, EC 3.1.3.18). Catalysed by phosphoglycolate phosphatase: CES85_0315, CES85_1118, gph (CES85_1124).
* Glycolate + Oxygen <=> Glyoxylate + Hydrogen peroxide (R00475, EC 1.1.3.15). Catalysed by glycolate dehydrogenase FAD-linked subunit: CES85_4843; glycolate dehydrogenase FAD-binding subunit: CES85_4842; glycolate dehydrogenase iron-sulfur subunit: CES85_4841.
* Hydroxypyruvate <=> D-Glycerate. D-Glycerate + NADP+ <=> Hydroxypyruvate + NADPH + H+ (R01392, EC 1.1.1.79, 1.1.1.81). Catalysed by glyoxylate/hydroxypyruvate reductase: CES85_0008, CES85_3102.
* D-Ribulose 1-phosphate <=> Glycerone phosphate. D-Ribulose 1-phosphate <=> Glycerone phosphate + Glycolaldehyde (R12696, EC 4.1.2.17). Catalysed by L-fuculose-phosphate aldolase: CES85_3533, CES85_5772.
* 1-Deoxy-D-xylulose 5-phosphate + Iminoglycine + Thiocarboxy-[sulfur-carrier protein] <=> 2-[(2R,5Z)-2-Carboxy-4-methylthiazol-5(2H)-ylidene]ethyl phosphate. 1-Deoxy-D-xylulose 5-phosphate + Iminoglycine + Thiocarboxy-[sulfur-carrier protein] <=> 2-[(2R,5Z)-2-Carboxy-4-methylthiazol-5(2H)-ylidene]ethyl phosphate + Sulfur-carrier protein + 2 H2O (R10247, EC 2.8.1.10). Catalysed by thiazole synthase: CES85_0234.
* 4-Amino-5-hydroxymethyl-2-methylpyrimidine diphosphate + 2-(2-Carboxy-4-methylthiazol-5-yl)ethyl phosphate <=> Thiamin monophosphate. 4-Amino-5-hydroxymethyl-2-methylpyrimidine diphosphate + 2-(2-Carboxy-4-methylthiazol-5-yl)ethyl phosphate <=> Thiamin monophosphate + Diphosphate + CO2 (R10712, EC 2.5.1.3). Catalysed by thiamine-phosphate pyrophosphorylase: thiE, CES85_2089.
* Demethylmenaquinol <=> Menaquinol. Demethylmenaquinol + S-Adenosyl-L-methionine <=> Menaquinol + S-Adenosyl-L-homocysteine (R09736, EC 2.1.1.163). Catalysed by demethylmenaquinone methyltransferase / 2-methoxy-6-polyprenyl-1,4-benzoquinol methylase: CES85_1999.
* 2-Polyprenyl-6-methoxyphenol <=> 2-Methoxy-6-all-trans-polyprenyl-1,4-benzoquinol. 2-Polyprenyl-6-methoxyphenol + Oxygen <=> 2-Methoxy-6-all-trans-polyprenyl-1,4-benzoquinol + H2O (R12658, EC 1.14.13.-). Catalysed by 2-octaprenyl-6-methoxyphenol hydroxylase: CES85_2484, CES85_3968.
* D-Xylulose <=> D-Xylulose 5-phosphate. ATP + D-Xylulose <=> ADP + D-Xylulose 5-phosphate (R01639, EC 2.7.1.17). Catalysed by xylulokinase: CES85_4674, xylB (CES85_4925).
* trans-Cinnamate <=> cis-3-(3-Carboxyethenyl)-3,5-cyclohexadiene-1,2-diol. trans-Cinnamate + Oxygen + NADH + H+ <=> cis-3-(3-Carboxyethenyl)-3,5-cyclohexadiene-1,2-diol + NAD+ (R06783, EC 1.14.12.19). Catalysed by 3-phenylpropionate/trans-cinnamate dioxygenase ferredoxin reductase component: thcD (CES85_4051), fdr (CES85_5687).
* 5-Carboxy-2-pentenoyl-CoA <=> (3S)-3-Hydroxyadipyl-CoA. 5-Carboxy-2-pentenoyl-CoA + H2O <=> (3S)-3-Hydroxyadipyl-CoA (R06942, EC 4.2.1.17). Catalysed by enoyl-CoA hydratase: CES85_2745, CES85_5783; 3-hydroxyacyl-CoA dehydrogenase / enoyl-CoA hydratase / 3-hydroxybutyryl-CoA epimerase: CES85_4445.
* (3S)-3-Hydroxyadipyl-CoA <=> 3-Oxoadipyl-CoA. (3S)-3-Hydroxyadipyl-CoA + NAD+ <=> 3-Oxoadipyl-CoA + NADH + H+ (R06941, EC 1.1.1.157, 1.1.1.35). Catalysed by 3-hydroxybutyryl-CoA dehydrogenase: CES85_2418, CES85_5656, CES85_5657, CES85_5784; 3-hydroxyacyl-CoA dehydrogenase / enoyl-CoA hydratase / 3-hydroxybutyryl-CoA epimerase: CES85_4445.
* Coproporphyrin III <=> Fe-coproporphyrin III. Fe-coproporphyrin III + 2 H+ <=> Coproporphyrin III + Fe2+ (R11329, EC 4.99.1.9). Catalysed by protoporphyrin/coproporphyrin ferrochelatase: hemH.
* Glycine <=> Iminoglycine. Glycine + Oxygen <=> Iminoglycine + Hydrogen peroxide (R07463, EC 1.4.3.19). Catalysed by glycine oxidase: thiO (CES85_0236).
* L-Galactose <=> L-Galactono-1,4-lactone. L-Galactose + NAD+ <=> L-Galactono-1,4-lactone + NADH + H+ (R07675, EC 1.1.1.122). Catalysed by D-threo-aldose 1-dehydrogenase: pld1 (CES85_0301).
* Oxaloacetate <=> L-Aspartate. L-Aspartate + 2-Oxoglutarate <=> Oxaloacetate + L-Glutamate (R00355, EC 2.6.1.1). Catalysed by aspartate aminotransferase: CES85_1715, CES85_3156, CES85_3617.
* Glycine <=> 5-Aminolevulinate. Succinyl-CoA + Glycine <=> 5-Aminolevulinate + CoA + CO2 (R00830, EC 2.3.1.37). Catalysed by 5-aminolevulinate synthase: hemA (CES85_0349).
* Sirohydrochlorin <=> Siroheme. Siroheme + 2 H+ <=> Fe2+ + Sirohydrochlorin (R02864, EC 4.99.1.4). Catalysed by uroporphyrin-III C-methyltransferase / precorrin-2 dehydrogenase / sirohydrochlorin ferrochelatase: CES85_0194.
* N-Acetyl-L-citrulline <=> L-Citrulline. N-Acetyl-L-citrulline + H2O <=> Acetate + L-Citrulline (R09107, EC 3.5.1.16). Catalysed by acetylornithine deacetylase: argE.
* Anthraniloyl-CoA <=> 2-Methylquinolin-4-ol. Anthraniloyl-CoA + 2 Malonyl-CoA <=> 2-Methylquinolin-4-ol + 3 CO2 + 3 CoA (R12049, EC 2.3.1.-). Catalysed by acyl carrier protein: acpP (CES85_0518).
* Indoleglycerol phosphate <=> Indole. Indoleglycerol phosphate <=> Indole + D-Glyceraldehyde 3-phosphate (R02340, EC 4.2.1.20). Catalysed by tryptophan synthase alpha chain: trpA; tryptophan synthase beta chain: trpB.
* Acetyl phosphate <=> Acetyl-CoA. Acetyl-CoA + Orthophosphate <=> CoA + Acetyl phosphate (R00230, EC 2.3.1.8). Catalysed by phosphate acetyltransferase: pta (CES85_2883).
* Acetate <=> Acetyl-CoA. ATP + Acetate + CoA <=> AMP + Diphosphate + Acetyl-CoA (R00235, EC 6.2.1.1). Catalysed by acetyl-CoA synthetase: acs (CES85_2199).
* L-Gulonate <=> L-Gulono-1,4-lactone. L-Gulono-1,4-lactone + H2O <=> L-Gulonate (R02933, EC 3.1.1.17). Catalysed by gluconolactonase: CES85_4016.
* 5,10-Methylenetetrahydrofolate <=> 5-Methyltetrahydrofolate. 5-Methyltetrahydrofolate + NAD+ <=> 5,10-Methylenetetrahydrofolate + NADH + H+ (R07168, EC 1.5.1.54). Catalysed by methylenetetrahydrofolate reductase (NADH): metF (CES85_1595).
* Thiamin monophosphate <=> Thiamine. Thiamin monophosphate + H2O <=> Thiamine + Orthophosphate (R02135, EC 3.1.3.1). Catalysed by alkaline phosphatase: CES85_5186.
* Thiamine <=> Thiamin diphosphate. ATP + Thiamine <=> AMP + Thiamin diphosphate (R00619, EC 2.7.6.2). Catalysed by thiamine pyrophosphokinase: CES85_2143.
* 2-trans,6-trans-Farnesal <=> Farnesoic acid. 2-trans,6-trans-Farnesal + NAD+ + H2O <=> Farnesoic acid + NADH + H+ (R08146, EC 1.2.1.3). Catalysed by aldehyde dehydrogenase (NAD+): CES85_0841, CES85_2763, CES85_3100, CES85_3540, CES85_4130, CES85_4353, CES85_5003, CES85_5699.
* 5-Hydroxyisourate <=> 5-Hydroxy-2-oxo-4-ureido-2,5-dihydro-1H-imidazole-5-carboxylate. 5-Hydroxyisourate + H2O <=> 5-Hydroxy-2-oxo-4-ureido-2,5-dihydro-1H-imidazole-5-carboxylate (R06601, EC 3.5.2.17). Catalysed by 5-hydroxyisourate hydrolase: CES85_0383, CES85_0582.
* (S)-Allantoin <=> Allantoate. (S)-Allantoin + H2O <=> Allantoate (R02425, EC 3.5.2.5). Catalysed by allantoinase: CES85_2799; allantoinase: uraD (CES85_0382).
* 2,5-Dihydroxypyridine <=> N-Formylmaleamic acid. 2,5-Dihydroxypyridine + Oxygen <=> N-Formylmaleamic acid (R09125, EC 1.13.11.9). Catalysed by 2,5-dihydroxypyridine 5,6-dioxygenase: nicX (CES85_3503).
* L-Threonine <=> 2-Oxobutanoate. L-Threonine <=> 2-Oxobutanoate + Ammonia (R00996, EC 4.3.1.19). Catalysed by threonine dehydratase: ilvA, eutB, CES85_5761.
* S-Adenosyl-L-homocysteine <=> S-Ribosyl-L-homocysteine. S-Adenosyl-L-homocysteine + H2O <=> S-Ribosyl-L-homocysteine + Adenine (R00194, EC 3.2.2.9). Catalysed by adenosylhomocysteine nucleosidase: CES85_4790.
* 7,8-Dihydroneopterin 3'-triphosphate <=> 6-Pyruvoyltetrahydropterin. 7,8-Dihydroneopterin 3'-triphosphate <=> 6-Pyruvoyltetrahydropterin + Triphosphate (R04286, EC 4.2.3.12). Catalysed by 6-pyruvoyltetrahydropterin/6-carboxytetrahydropterin synthase: queD.
* Ammonia <=> L-Glutamine. ATP + L-Glutamate + Ammonia <=> ADP + Orthophosphate + L-Glutamine (R00253, EC 6.3.1.2). Catalysed by glutamine synthetase: glnA (CES85_1120), glnII (CES85_2906), CES85_3841, CES85_4404.
* Very-long-chain acyl-CoA <=> Very-long-chain alpha-carboxyacyl-CoA. ATP + Very-long-chain acyl-CoA + HCO3- <=> ADP + Orthophosphate + Very-long-chain alpha-carboxyacyl-CoA (R13256, EC 6.4.1.-). Catalysed by acetyl-CoA/propionyl-CoA/long-chain acyl-CoA carboxylase, biotin carboxylase, biotin carboxyl carrier protein: CES85_3332.
* (2R)-3-Sulfolactate <=> 3-Sulfopyruvate. (2R)-3-Sulfolactate + NAD+ <=> 3-Sulfopyruvate + NADH + H+ (R07136, EC 1.1.1.37). Catalysed by malate dehydrogenase: mdh.
* 4-Maleylacetoacetate <=> 4-Fumarylacetoacetate (R03181, EC 5.2.1.2). Catalysed by maleylacetoacetate isomerase: maiA (CES85_5236).
* 3-Oxopropanoate <=> Acetyl-CoA. 3-Oxopropanoate + CoA + NAD+ <=> Acetyl-CoA + CO2 + NADH + H+ (R00705, EC 1.2.1.18, 1.2.1.27). Catalysed by malonate-semialdehyde dehydrogenase (acetylating) / methylmalonate-semialdehyde dehydrogenase: mmsA (CES85_2222).
* 3-Oxopropanoate <=> Acetyl-CoA. 3-Oxopropanoate + CoA + NADP+ <=> Acetyl-CoA + CO2 + NADPH + H+ (R00706, EC 1.2.1.18). Catalysed by malonate-semialdehyde dehydrogenase (acetylating) / methylmalonate-semialdehyde dehydrogenase: mmsA.
* D-Tagaturonate <=> D-Altronate. D-Altronate + NAD+ <=> D-Tagaturonate + NADH + H+ (R02555, EC 1.1.1.58). Catalysed by tagaturonate reductase: CES85_4023.
* 1-Dephospho-KDO2-lipid A <=> 1-PEtN-KDO2-lipid A. Phosphatidylethanolamine + 1-Dephospho-KDO2-lipid A <=> Diacylglycerol + 1-PEtN-KDO2-lipid A (R12202, EC 2.7.8.43). Catalysed by lipid A ethanolaminephosphotransferase: CES85_4928.
* 3-Aminopropanal <=> beta-Alanine. 3-Aminopropanal + NAD+ + H2O <=> beta-Alanine + NADH + H+ (R00904, EC 1.2.1.3). Catalysed by aldehyde dehydrogenase (NAD+): CES85_0841, CES85_2763, CES85_3100, CES85_3540, CES85_4130, CES85_4353, CES85_5003, CES85_5699.
* 8-Amino-7-(carboxyamino)nonanoate <=> Dethiobiotin. 8-Amino-7-(carboxyamino)nonanoate + ATP <=> Dethiobiotin + ADP + Orthophosphate (R12934, EC 6.3.3.3). Catalysed by dethiobiotin synthetase: bioD.
* D-Glucose 1-phosphate <=> CDP-glucose. CTP + D-Glucose 1-phosphate <=> Diphosphate + CDP-glucose (R00956, EC 2.7.7.33). Catalysed by glucose-1-phosphate cytidylyltransferase: CES85_2827.
* Decaprenol phosphate + UDP-N-acetyl-D-glucosamine <=> GlcNAc-pyrophosphoryldecaprenol. UDP-N-acetyl-D-glucosamine + Decaprenol phosphate <=> UMP + GlcNAc-pyrophosphoryldecaprenol (R12075, EC 2.7.8.35). Catalysed by UDP-GlcNAc:undecaprenyl-phosphate/decaprenyl-phosphate GlcNAc-1-phosphate transferase: CES85_2816.
* 1D-myo-Inositol 3-phosphate <=> myo-Inositol. 1D-myo-Inositol 3-phosphate + H2O <=> myo-Inositol + Orthophosphate (R01187, EC 3.1.3.25). Catalysed by myo-inositol-1(or 4)-monophosphatase: suhB (CES85_2094), CES85_3114, CES85_4073, CES85_4807.
* Agmatine <=> Putrescine. Agmatine + H2O <=> Putrescine + Urea (R01157, EC 3.5.3.11). Catalysed by agmatinase: speB (CES85_0832).
* N4-Acetylaminobutanal <=> 4-Acetamidobutanoate. N4-Acetylaminobutanal + NAD+ + H2O <=> 4-Acetamidobutanoate + NADH + H+ (R05050, EC 1.2.1.3). Catalysed by aldehyde dehydrogenase (NAD+): CES85_0841, CES85_2763, CES85_3100, CES85_3540, CES85_4130, CES85_4353, CES85_5003, CES85_5699.
* gamma-L-Glutamylputrescine <=> gamma-Glutamyl-gamma-aminobutyraldehyde. gamma-L-Glutamylputrescine + H2O + Oxygen <=> gamma-Glutamyl-gamma-aminobutyraldehyde + Ammonia + Hydrogen peroxide (R07415, EC 1.4.3.-). Catalysed by gamma-glutamylputrescine oxidase: CES85_3109, CES85_4405.
* 1-Acyl-sn-glycerol 3-phosphate <=> Phosphatidate. Phosphatidate + CoA <=> 1-Acyl-sn-glycerol 3-phosphate + Acyl-CoA (R02241, EC 2.3.1.51). Catalysed by 1-acyl-sn-glycerol-3-phosphate acyltransferase: CES85_2449.
* (S)-1-Pyrroline-5-carboxylate <=> L-Proline. L-Proline + NAD+ <=> (S)-1-Pyrroline-5-carboxylate + NADH + H+ (R01248, EC 1.5.1.2). Catalysed by pyrroline-5-carboxylate reductase: proC.
* 3-(Methylthio)propanoyl-CoA <=> 3-(Methylthio)acryloyl-CoA. 3-(Methylthio)propanoyl-CoA + Acceptor <=> 3-(Methylthio)acryloyl-CoA + Reduced acceptor (R11130, EC 1.3.99.41). Catalysed by 3-(methylsulfanyl)propanoyl-CoA dehydrogenase: CES85_0459, CES85_4447.
* L-Arogenate <=> L-Tyrosine. L-Arogenate + NAD+ <=> L-Tyrosine + CO2 + NADH + H+ (R00732, EC 1.3.1.43). Catalysed by cyclohexadieny/prephenate dehydrogenase: CES85_2441.
* L-Ornithine <=> D-Ornithine (R00672, EC 5.1.1.10). Catalysed by amino-acid racemase: CES85_0492.
* L-Arogenate <=> L-Phenylalanine. L-Arogenate <=> L-Phenylalanine + H2O + CO2 (R00691, EC 4.2.1.51). Catalysed by prephenate dehydratase: CES85_0016.
* N-Acetyl-D-glucosamine <=> N-Acetyl-D-glucosamine 6-phosphate. ATP + N-Acetyl-D-glucosamine <=> ADP + N-Acetyl-D-glucosamine 6-phosphate (R01201, EC 2.7.1.59). Catalysed by N-acetylglucosamine kinase: CES85_5131.
* D-Glucose 1-phosphate <=> D-Glucose 6-phosphate (R08639, EC 5.4.2.2). Catalysed by phosphoglucomutase: pgm.
* Thiosulfate <=> Tetrathionate. 2 Thiosulfate + 2 Ferricytochrome c <=> Tetrathionate + 2 Ferrocytochrome c (R00029, EC 1.8.2.2). Catalysed by thiosulfate dehydrogenase: CES85_4906.
* UDP-glucuronate <=> UDP-D-galacturonate (R01385, EC 5.1.3.6). Catalysed by UDP-glucuronate 4-epimerase: CES85_0566.
* Hexadecanoic acid <=> Palmitoyl-CoA. ATP + Hexadecanoic acid + CoA <=> AMP + Palmitoyl-CoA + Diphosphate (R01280, EC 6.2.1.3). Catalysed by long-chain-fatty-acid---CoA ligase: CES85_0317.
* Ubiquinone + NADH + H+ => Ubiquinol + NAD+. Ubiquinone + NADH + H+ + 4 H+ <=> Ubiquinol + NAD+ + 4 H+ (R11945, EC 7.1.1.2). Catalysed by NADH-quinone oxidoreductase subunit A: CES85_0858; NADH-quinone oxidoreductase subunit B: CES85_0859; NADH-quinone oxidoreductase subunit C: nuoC2 (CES85_0860); NADH-quinone oxidoreductase subunit D: nuoD (CES85_0863); NADH-quinone oxidoreductase subunit E: nuoE (CES85_0864); NADH-quinone oxidoreductase subunit F: nuoF (CES85_0865); NADH-quinone oxidoreductase subunit G: nuoG (CES85_0866); NADH-quinone oxidoreductase subunit H: CES85_0867; NADH-quinone oxidoreductase subunit I: CES85_0868; NADH-quinone oxidoreductase subunit J: CES85_0869; NADH-quinone oxidoreductase subunit K: CES85_0870; NADH-quinone oxidoreductase subunit L: CES85_0871; NADH-quinone oxidoreductase subunit M: CES85_0872; NADH-quinone oxidoreductase subunit N: CES85_0873.
* D-Ribose 5-phosphate <=> 5-Phospho-alpha-D-ribose 1-diphosphate. ATP + D-Ribose 5-phosphate <=> AMP + 5-Phospho-alpha-D-ribose 1-diphosphate (R01049, EC 2.7.6.1). Catalysed by ribose-phosphate pyrophosphokinase: prs (CES85_1760).
* 2-Oxoadipate <=> Glutaryl-CoA. 2-Oxoadipate + CoA + NAD+ <=> Glutaryl-CoA + CO2 + NADH + H+ (R01933, EC 1.2.1.-). Catalysed by dihydrolipoyl dehydrogenase: CES85_1261, CES85_2506, CES85_4240; 2-oxoglutarate dehydrogenase E2 component (dihydrolipoamide succinyltransferase): sucB.
* 6-Deoxy-6-sulfo-D-fructose <=> 6-Deoxy-6-sulfo-D-fructose 1-phosphate. ATP + 6-Deoxy-6-sulfo-D-fructose <=> ADP + 6-Deoxy-6-sulfo-D-fructose 1-phosphate (R10970, EC 2.7.1.184). Catalysed by sulfofructose kinase: CES85_0302.
* Malonyl-[acyl-carrier protein] + Hexadecanoyl-[acp] <=> 3-Oxostearoyl-[acp]. Hexadecanoyl-[acp] + Malonyl-[acyl-carrier protein] <=> 3-Oxostearoyl-[acp] + Acyl-carrier protein + CO2 (R07762, EC 2.3.1.179, 2.3.1.41). Catalysed by 3-oxoacyl-[acyl-carrier-protein] synthase I: CES85_2730; 3-oxoacyl-[acyl-carrier-protein] synthase II: CES85_0519, CES85_0915, CES85_0916, CES85_2999.
* 3-Oxostearoyl-[acp] <=> (3R)-3-Hydroxyoctadecanoyl-[acyl-carrier protein]. 3-Oxostearoyl-[acp] + NADPH + H+ <=> (3R)-3-Hydroxyoctadecanoyl-[acyl-carrier protein] + NADP+ (R07763, EC 1.1.1.100). Catalysed by 3-oxoacyl-[acyl-carrier protein] reductase: CES85_0516, CES85_2553, CES85_3146, CES85_3737, CES85_3825, CES85_4182, CES85_4352, CES85_4421, CES85_4630, CES85_4721, CES85_5103, CES85_5105, CES85_5365.
* (3R)-3-Hydroxyoctadecanoyl-[acyl-carrier protein] <=> (2E)-Octadecenoyl-[acp]. (3R)-3-Hydroxyoctadecanoyl-[acyl-carrier protein] <=> (2E)-Octadecenoyl-[acp] + H2O (R07764, EC 2.3.1.-, 4.2.1.-). Catalysed by 3-hydroxyacyl-[acyl-carrier-protein] dehydratase: fabZ.
* (2E)-Octadecenoyl-[acp] <=> Octadecanoyl-[acyl-carrier protein]. (2E)-Octadecenoyl-[acp] + NADH + H+ <=> Octadecanoyl-[acyl-carrier protein] + NAD+ (R07765, EC 1.3.1.9). Catalysed by enoyl-[acyl-carrier protein] reductase I: fabI2, CES85_2729.
* Octanoic acid <=> [Lipoyl-carrier protein E2]-N6-octanoyl-L-lysine. ATP + Octanoic acid + Lipoyl-carrier protein E2 <=> [Lipoyl-carrier protein E2]-N6-octanoyl-L-lysine + AMP + Diphosphate (R12429, EC 6.3.1.20). Catalysed by lipoate---protein ligase: CES85_1029.
* Retinol <=> Retinal. Retinol + NAD+ <=> Retinal + NADH + H+ (R02124, EC 1.1.1.1). Catalysed by S-(hydroxymethyl)glutathione dehydrogenase / alcohol dehydrogenase: CES85_0147; alcohol dehydrogenase, propanol-preferring: CES85_0226.
* CoA <=> Acyl-carrier protein. CoA + Apo-[acyl-carrier protein] <=> Adenosine 3',5'-bisphosphate + Acyl-carrier protein (R01625, EC 2.7.8.7). Catalysed by holo-[acyl-carrier protein] synthase: acpS (CES85_0694).
* Pantetheine 4'-phosphate <=> Dephospho-CoA. Dephospho-CoA + H2O <=> Pantetheine 4'-phosphate + AMP (R03036, EC 3.6.1.9). Catalysed by nucleoside triphosphate diphosphatase: CES85_1194.
* Acetoacetyl-CoA <=> Acetoacetate. ATP + Acetoacetate + CoA <=> AMP + Diphosphate + Acetoacetyl-CoA (R01357, EC 6.2.1.16). Catalysed by acetoacetyl-CoA synthetase: CES85_0034, CES85_3526.
* Acetoacetyl-CoA <=> (S)-3-Hydroxybutanoyl-CoA. (S)-3-Hydroxybutanoyl-CoA + NADP+ <=> Acetoacetyl-CoA + NADPH + H+ (R01976, EC 1.1.1.157). Catalysed by 3-hydroxybutyryl-CoA dehydrogenase: CES85_2418, CES85_5656, CES85_5657, CES85_5784.
* (S)-3-Hydroxybutanoyl-CoA <=> (R)-3-Hydroxybutanoyl-CoA (R03276, EC 5.1.2.3). Catalysed by 3-hydroxyacyl-CoA dehydrogenase / enoyl-CoA hydratase / 3-hydroxybutyryl-CoA epimerase: CES85_4445.
